One subsystem of AOryzifermentans (Anna-cell/mimeco), a genome-scale metabolic model of an organism or community that the file does not name: 5 reactions and 1 gene.

1. alpha-D-Glucose 1-phosphate 1,6-phosphomutase, EC 5.4.2.2, 2.7.5.1
   Glucose-1-phosphate <-> D-glucose-6-phosphate  (cytosol)
   Genes: WP_089178901.1
   KEGG R08639; MetaNetX MNXR102548

2. D-Ribose 1,5-phosphomutase, EC 5.4.2.2, 2.7.5.1
   Ribose 1-phosphate <-> ribose-5-phosphate  (cytosol)
   Genes: WP_089178901.1
   MetaNetX MNXR106810

3. alpha-D-Hexose 1-phosphate 1,6-phosphomutase, EC 5.4.2.2, 2.7.5.1
   alpha-D-Hexose 1-phosphate <-> alpha-D-Hexose 6-phosphate  (cytosol)
   Genes: WP_089178901.1
   KEGG R03319; MetaNetX MNXR108091

4. alpha-D-glucose 1,6-phosphomutase, EC 5.4.2.2, 2.7.5.1
   Glucose-1-phosphate <-> beta-D-Glucose 6-phosphate  (cytosol)
   Genes: WP_089178901.1

5. D-Ribose 1,5-phosphomutase, EC 5.4.2.2, 2.7.5.1
   Ribose 1-phosphate <-> alpha-D-Ribose 5-phosphate  (cytosol)
   Genes: WP_089178901.1

Subsystem: trehalose degradation V